Organism: Bos taurus
Category: Metabolite Pathway / Metabolic
Propagated by homology from SMP0024458

Summary
A triglyceride (TG, triacylglycerol, TAG, or triacylglyceride) is an ester derived from glycerol and three fatty acids. Triglycerides are the main constituents of body fat in humans and other animals, as well as vegetable fat. They are also present in the blood to enable the bidirectional transference of adipose fat and blood glucose from the liver, and are a major component of human skin oils. (Wikipedia) De novo biosynthesis of triglycerides is also known as the phosphatidic acid pathway, and it is mainly associated with the liver and adipose tissue. All membrane-localized enzymes are coloured dark green in the image. First, dihydroxyacetone phosphate (or glycerone phosphate) from glycolysis is used by the cytosolic enzyme glycerol-3-phosphate dehydrogenase [NAD(+)] to synthesize sn-glycerol 3-phosphate. Second, the mitochondrial outer membrane enzyme glycerol-3-phosphate acyltransferase esterifies an acyl-group to the sn-1 position of sn-glycerol 3-phosphate to form 1-acyl-sn-glycerol 3-phosphate (lysophosphatidic acid or LPA). The next three steps are localized to the endoplasmic reticulum membrane. The enzyme 1-acyl-sn-glycerol-3-phosphate acyltransferase converts LPA into phosphatidic acid (1,2-diacyl-sn-glycerol 3-phosphate) by esterifying an acyl-group to the sn-2 position of the glycerol backbone. Next, magnesium-dependent phosphatidate phosphatase catalyzes the conversion of phosphatidic acid into diacylglycerol. Last, the enzyme diacylglycerol O-acyltransferase synthesizes triacylglycerol from diacylglycerol and a fatty acyl-CoA.

Reactions among these elements
1. Dihydroxyacetone phosphate + NADH => Glycerol 3-phosphate + NAD; catalyst: Glycerol-3-phosphate dehydrogenase [NAD(+)], cytoplasmic (GPD1)
2. γ-Linolenoyl-CoA + Glycerol 3-phosphate => Coenzyme A + LysoPA(18:3(6Z,9Z,12Z)/0:0); catalyst: Glycerol-3-phosphate acyltransferase (GNPAT)
3. LysoPA(18:3(6Z,9Z,12Z)/0:0) + Stearoyl-CoA => Coenzyme A + PA(18:3(6Z,9Z,12Z)/18:0); catalyst: 1-Acyl-sn-glycerol-3-phosphate acyltransferase
4. PA(18:3(6Z,9Z,12Z)/18:0) + Water => DG(18:3(6Z,9Z,12Z)/18:0/0:0) + Phosphate; catalyst: Phosphatidate phosphatase
5. DG(18:3(6Z,9Z,12Z)/18:0/0:0) + Arachidonyl-CoA => TG(18:3(6Z,9Z,12Z)/18:0/20:4(5Z,8Z,11Z,14Z)) + Coenzyme A; catalyst: Diacylglycerol O-acyltransferase

Proteins
Glycerol-3-phosphate dehydrogenase [NAD(+)], cytoplasmic (GPD1, Q5EA88)

Metabolites
Arachidonyl-CoA; Coenzyme A; DG(18:3(6Z,9Z,12Z)/18:0/0:0); Dihydroxyacetone phosphate; Glycerol 3-phosphate; Hydrogen Ion; LysoPA(18:3(6Z,9Z,12Z)/0:0); NAD; NADH; PA(18:3(6Z,9Z,12Z)/18:0); Phosphate; Stearoyl-CoA; TG(18:3(6Z,9Z,12Z)/18:0/20:4(5Z,8Z,11Z,14Z)); Water; γ-Linolenoyl-CoA

References
PMID 16305752, PMID 16276094, PMID 11860120, PMID 19393038, PMID 11827942, PMID 12077321

Pathway: De Novo Triacylglycerol Biosynthesis TG(18:3(6Z,9Z,12Z)/18:0/20:4(5Z,8Z,11Z,14Z)) (SMP0156858)